One subsystem of Path2Models BMID000000140811, a genome-scale metabolic model of Ehrlichia ruminantium (strain Welgevonden): 2 reactions and 1 gene.
The model assigns no subsystems; reactions are grouped by the KEGG pathway of their KEGG reaction, so a group may be only a fragment of its pathway. Arrows are two-way because the pipeline did not curate directions.

1. L-Phenylalanine:2-oxoglutarate aminotransferase, EC 2.6.1.1, 2.6.1.24, 2.6.1.42, 2.6.1.5, 2.6.1.57, 2.6.1.58, 2.6.1.60, 2.6.1.7, 2.6.1.9
   2-oxoglutarate + L-phenylalanine ⇌ keto-phenylpyruvate + L-glutamate  (intracellular)
   Genes: ERUM_RS01900

2. L-phenylalanine:pyruvate aminotransferase, EC 2.6.1.58
   pyruvate + L-phenylalanine ⇌ keto-phenylpyruvate + L-alanine zwitterion  (intracellular)
   Genes: ERUM_RS01900

Subsystem: Tropane, piperidine and pyridine alkaloid biosynthesis